One subsystem of 45067.5 (emmamglass/PATHGENN), a genome-scale metabolic model of Legionella lansingensis: 17 reactions and 22 genes.
The model file names no subsystems; reactions are grouped by the subsystem or pathway that their identifiers have in BiGG, VMH, KEGG or MetaCyc, so a group may be only a fragment of its pathway.
Identifiers like len:LEP3755_23670 are KEGG genes, often of other species, which seem to stand in for this genome's matching genes.

- N-Acetyl-D-glucosamine 6-phosphate <=> N-Acetylmannosamine 6-phosphate in the cytosol. N-Acetyl-D-glucosamine 6-phosphate 2-epimerase (EC 5.1.3.9), encoded by len:LEP3755_23670.
- Chitobiose + H2O <=> 2 N-Acetyl-beta-D-glucosamine in the cytosol. chitobiose N-acetylglucosaminohydrolase (EC 3.2.1.52), encoded by llg:44548918_00019 or llg:44548918_00913 or pth:PTH_2281.
- CDP-4-dehydro-3,6-dideoxy-D-glucose + H2O + NAD <=> CDP-4-dehydro-6-deoxy-D-glucose + NADH + H+ in the cytosol. CDP-4-dehydro-3,6-dideoxy-D-glucose:NAD+ 3-oxydoreductase (EC 1.17.1.1), encoded by yma:DA391_20625 or llg:44548918_02661.
- H2O + NADP + CDP-4-dehydro-3,6-dideoxy-D-glucose <=> NADPH + H+ + CDP-4-dehydro-6-deoxy-D-glucose in the cytosol. CDP-4-dehydro-3,6-dideoxy-D-glucose:NADP+ 3-oxydoreductase (EC 1.17.1.1), encoded by yma:DA391_20625 or llg:44548918_02661.
- UDP-2,4-bis(acetamido)-2,4,6-trideoxy-beta-L-altropyranose + H2O <=> 2,4-Bis(acetamido)-2,4,6-trideoxy-beta-L-altropyranose + UDP in the cytosol. UDP-2,4-bis(acetamido)-2,4,6-trideoxy-beta-L-altropyranose hydrolase (EC 3.6.1.57), encoded by ccur:IAR63_02405.
- H2O + Phosphoenolpyruvate + 2,4-Bis(acetamido)-2,4,6-trideoxy-beta-L-altropyranose => 5,7-Bis(acetylamino)-3,5,7,9-tetradeoxy-L-glycero-alpha-L-manno-2-nonulopyranosonic acid + Phosphate in the cytosol. phosphoenolpyruvate:2,4-bis(acetylamino)-2,4,6-trideoxy-beta-L-altropyranose transferase (phosphate-hydrolysing, 2,7-acetylamino-transfering, 2-carboxy-2-oxoethyl-forming) (EC 2.5.1.97), encoded by dat:HRM2_36740.
- NADP + UDP-MurNAc <=> NADPH + H+ + UDP-N-acetylglucosamine enolpyruvate in the cytosol. UDP-N-acetylmuramate:NADP+ oxidoreductase (EC 1.1.1.158, 1.3.1.98), encoded by llg:44548918_02410.
- UDP-MurNAc + NAD <=> NADH + H+ + UDP-N-acetylglucosamine enolpyruvate in the cytosol. UDP-N-acetylmuramate:NADP+ oxidoreductase (EC 1.1.1.158, 1.3.1.98), encoded by llg:44548918_02410.
- D-Glucosamine phosphate <=> D-Glucosamine1-phosphate in the cytosol. Phosphoglucosamine Mutase (EC 5.4.2.10), encoded by llg:44548918_02513.
- D-Glucosamine1-phosphate + Acetyl-CoA => CoA + H+ + N-Acetyl-D-glucosamine1-phosphate in the cytosol. Glucosamine-1-Phosphate N-Acetyltransferase (EC 2.3.1.157), encoded by llg:44548918_00075.
- N-Acetyl-D-glucosamine1-phosphate + UTP <=> PPi + UDP-N-acetylglucosamine in the cytosol. Udp-N-Acetylglucosamine Diphosphorylase (EC 2.7.7.23), encoded by llg:44548918_00075.
- UDP-N-acetylglucosamine + Phosphoenolpyruvate => UDP-N-acetylglucosamine enolpyruvate + Phosphate in the cytosol. Phosphoenolpyruvate:Udp-N-Acetyl-D-Glucosamine 1-Carboxyvinyl-Transferase (EC 2.5.1.7), encoded by mpli:E1742_16830 or llg:44548918_00893.
- UDP-N-acetylglucosamine => UDP-2-acetamido-2,6-dideoxy-beta-L-arabino-4-hexulose + H2O in the cytosol. Udp-N-Acetylglucosamine Hydro-Lyase (Inverting; Udp-2-Acetamido-2,6-Dideoxy-Beta-L-Arabino-Hexos-4-Ulose-Forming) (EC 4.2.1.115), encoded by llg:44548918_01789 or gah:GAH_01467.
- UDP-2-acetamido-4-amino-2,4,6-trideoxy-beta-L-altrose + 2-Oxoglutarate <=> L-Glutamate + UDP-2-acetamido-2,6-dideoxy-beta-L-arabino-4-hexulose in the cytosol. Udp-4-Amino-4,6-Dideoxy-N-Acetyl-Beta-L-Altrosamine:2-Oxoglutarate Aminotransferase (EC 2.6.1.92), encoded by tid:Thein_0446.
- UDP-L-Ara4O + L-Glutamate <=> UDP-L-Ara4N + 2-Oxoglutarate in the cytosol. rxn07474 (EC 2.6.1.87, 2.6.1.92), encoded by ded:DHBDCA_p2675 or drs:DEHRE_13200 or amah:DLM_4451.
- UDP-N-acetylglucosamine <=> UDP-N-acetyl-D-mannosamine in the cytosol. UDP-N-acetyl-D-glucosamine 2-epimerase (EC 5.1.3.14), encoded by llg:44548918_01754 or llg:44548918_01790.
- UDP-N-acetyl-D-mannosamine + H2O + 2 NAD <=> UDP-N-acetyl-D-mannosaminouronate + 2 NADH + 3 H+ in the cytosol. UDP-N-acetyl-D-mannosamine:NAD+ 1-oxidoreductase (EC 1.1.1.-, 1.1.1.336), encoded by llg:44548918_01791.

Subsystem: Amino sugar and nucleotide sugar metabolism